Shewanella_baltica_S5_bc05_testmultiplegenomes (TheMEMOLab/SalmonMicrobialGenomeAtlas_SMGA): Cholesterol metabolism
Organism: Shewanella baltica
6 reactions and 3 genes.

1. Geranyltranstransferase (GRTT), EC 2.5.1.10
   Geranyl diphosphate + Isopentenyl diphosphate => Farnesyl diphosphate + Diphosphate  (cytosol)
   Genes: Shewanella_baltica_S5_bc05__testmultiplegenomes.RAST.CDS.1343

2. Farnesyltranstransferase (Trans, Trans, Cis-Geranylgeranyl Diphosphate-Generating) (FT), EC 2.5.1.-
   Farnesyl diphosphate + Isopentenyl diphosphate => Diphosphate + trans,trans,cis-Geranylgeranyl diphosphate  (cytosol)
   Genes: Shewanella_baltica_S5_bc05__testmultiplegenomes.RAST.CDS.1474

3. Octaprenyl pyrophosphate synthase (OCTDPS), EC 2.5.1.90
   Farnesyl diphosphate + 5 Isopentenyl diphosphate => all-trans-Octaprenyl diphosphate + 5 Diphosphate  (cytosol)
   Genes: Shewanella_baltica_S5_bc05__testmultiplegenomes.RAST.CDS.3463

4. (S)-2,3-epoxysqualene synthase (SSQEPXS)
   lanosterol => (S)-2,3-epoxysqualene  (cytosol)

5. Squalene epoxidase, endoplasmic reticular (nad[c]), reversed (SQLErev)
   (S)-2,3-epoxysqualene + Water + Nicotinamide adenine dinucleotide => proton + Nicotinamide adenine dinucleotide - reduced + O2 + squalene  (cytosol)

6. Farnesyl diphosphate synthase (FRDPS)
   Nicotinamide adenine dinucleotide phosphate + 2 Diphosphate + squalene => 2 Farnesyl diphosphate + proton + Nicotinamide adenine dinucleotide phosphate - reduced  (cytosol)

Genes: Shewanella_baltica_S5_bc05__testmultiplegenomes.RAST.CDS.1474, Shewanella_baltica_S5_bc05__testmultiplegenomes.RAST.CDS.1343, Shewanella_baltica_S5_bc05__testmultiplegenomes.RAST.CDS.3463